One subsystem of SRR9274770.asm1 (Gibbons-Lab/2021_microbiome_course_data), a genome-scale metabolic model of an organism or community that the file does not name: 66 reactions and 51 genes.
The model file names no subsystems; reactions are grouped by the subsystem or pathway that their identifiers have in BiGG, VMH, KEGG or MetaCyc, so a group may be only a fragment of its pathway.

1. Calcium / sodium antiporter (1:1)
   Calcium [cytosol] + Sodium [periplasm] ⇌ Calcium [periplasm] + Sodium [cytosol]
   Genes: k79_36_34

2. Copper (Cu+2) ABC transporter (periplasm), EC 3.6.3.4
   ATP [cytosol] + Copper [cytosol] + H2O [cytosol] → ADP [cytosol] + Copper [periplasm] + H+ [cytosol] + Phosphate [cytosol]
   Genes: k79_205_46 or k79_234_89

3. 23dhbsz3  Fe III import
   2-3-dihydroxybenzoylserine trimer-Fe-III [extracellular space] + H+ [periplasm] → 2-3-dihydroxybenzoylserine trimer-Fe-III [periplasm] + H+ [cytosol]
   Genes: k79_48_31

4. 23dhbsz3 Fe III transport via ABC system periplasm
   ATP [cytosol] + 2-3-dihydroxybenzoylserine trimer-Fe-III [periplasm] + H2O [cytosol] → ADP [cytosol] + 2-3-dihydroxybenzoylserine trimer-Fe-III [cytosol] + H+ [cytosol] + Phosphate [cytosol]
   Genes: k79_255_9 and k79_48_41 and k79_48_7

5. Fe3dhbzs3 Fe III reduction and offloading
   2 2-3-dihydroxybenzoylserine trimer-Fe-III + Reduced FMN → 2 2-3-dihydroxybenzoylserine trimer + 2 Fe2+ + FMN C17H19N4O9P + 4 H+  (cytosol)

6. 23DHBS polymer hydrolase
   2-3-dihydroxybenzoylserine trimer + H2O → 2-3-dihydroxybenzoylserine dimer + 2,3-dihydroxybenzoylserine + H+  (cytosol)

7. 23DHBS polymer hydrolase
   2-3-dihydroxybenzoylserine dimer + H2O → 2 2,3-dihydroxybenzoylserine + H+  (cytosol)

8. Iron (Fe+2) transport out via proton antiport (periplasm)
   Fe2+ [cytosol] + H+ [periplasm] → Fe2+ [periplasm] + H+ [cytosol]
   Genes: k79_38_20

9. Iron (II) transport via ABC system (periplasm)
   ATP [cytosol] + Fe2+ [periplasm] + H2O [cytosol] → ADP [cytosol] + Fe2+ [cytosol] + H+ [cytosol] + Phosphate [cytosol]
   Genes: k79_205_21 or k79_257_9

10. Ferroxidase, EC 1.16.3.1
   4 Fe2+ + 4 H+ + O2 → 4 Iron (Fe3+) + 2 H2O  (cytosol)
   Genes: k79_129_4

11. Iron (II) transport in via proton symport (periplasm)
   Fe2+ [periplasm] + H+ [periplasm] → Fe2+ [cytosol] + H+ [cytosol]
   Genes: k79_264_1

12. Ferroxidase, EC 1.16.3.1
   4 Fe2+ + 4 H+ + O2 → 4 Iron (Fe3+) + 2 H2O  (periplasm)

13. Iron (III) transport via ABC system (periplasm to cytoplasm), EC 3.6.3.30
   ATP [cytosol] + Iron (Fe3+) [periplasm] + H2O [cytosol] → ADP [cytosol] + Iron (Fe3+) [cytosol] + H+ [cytosol] + Phosphate [cytosol]
   Genes: k79_83_15

14. Iron transport from ferric-dicitrate via ABC system (periplasm)
   ATP [cytosol] + Fe(III)dicitrate [periplasm] + H2O [cytosol] → ADP [cytosol] + 2 Citrate [cytosol] + Iron (Fe3+) [cytosol] + H+ [cytosol] + Phosphate [cytosol]
   Genes: (k79_255_9 and k79_48_6) or (k79_278_9 and k79_48_7) or (k79_48_41 and k79_48_42 and k79_48_7)

15. Fe-enterobactin transport via ABC system (periplasm), EC 3.6.3.34
   ATP [cytosol] + Fe-enterobactin [periplasm] + H2O [cytosol] → ADP [cytosol] + Fe-enterobactin [cytosol] + H+ [cytosol] + Phosphate [cytosol]
   Genes: (k79_255_9 and k79_48_41) or (k79_255_9 and k79_48_41 and k79_48_7)

16. Fe-enterobactin reduction (Fe(III)-unloading)
   Flavin adenine dinucleotide reduced + 2 Fe-enterobactin → 2 Enterochelin + Flavin adenine dinucleotide oxidized + 2 Fe2+ + 2 H+  (cytosol)

17. Enterochelin transport (secretion periplasm)
   Enterochelin [periplasm] + H+ [periplasm] → Enterochelin [extracellular space] + H+ [cytosol]

18. Hydrogen sulfide oxidation
   Hydrogen sulfide + 2 O2 → 2 H+ + Sulfate  (cytosol)
   Genes: none (spontaneous)

19. Mercury (Hg+2) ABC transporter (periplasm)
   ATP [cytosol] + H2O [cytosol] + Mercury charged 2 [cytosol] → ADP [cytosol] + H+ [cytosol] + Mercury charged 2 [periplasm] + Phosphate [cytosol]
   Genes: k79_234_89

20. Mercury (Hg+2) transport out via proton antiport (periplasm)
   H+ [periplasm] + Mercury charged 2 [cytosol] → H+ [cytosol] + Mercury charged 2 [periplasm]
   Genes: k79_38_20

21. Magnesium (+2) transport in via diffusion
   Magnesium [periplasm] → Magnesium [cytosol]
   Genes: k79_105_5

22. Magnesium (Mg+2) ABC transporter (ubtake, periplasm), EC 3.6.3.2
   ATP [cytosol] + H2O [cytosol] + Magnesium [periplasm] → ADP [cytosol] + H+ [cytosol] + Magnesium [cytosol] + Phosphate [cytosol]
   Genes: k79_165_12 or (k79_105_5 and k79_274_59)

23. Sodium proton antiporter (H:NA is 2) (periplasm)
   2 H+ [periplasm] + Sodium [cytosol] → 2 H+ [cytosol] + Sodium [periplasm]
   Genes: k79_200_31

24. Sodium transport out via proton antiport (cytoplasm to periplasm)
   H+ [periplasm] + Sodium [cytosol] → H+ [cytosol] + Sodium [periplasm]
   Genes: k79_101_123 or k79_274_99 or k79_76_5

25. Ammonia reversible transport (periplasm)
   Ammonium [periplasm] ⇌ Ammonium [cytosol]
   Genes: k79_168_26 (can also be spontaneous)

26. Nitrate transport in via nitrite antiport (periplasm)
   Nitrite [cytosol] + Nitrate [periplasm] → Nitrite [periplasm] + Nitrate [cytosol]

27. O2 transport via diffusion (periplasm)
   O2 [periplasm] ⇌ O2 [cytosol]
   Genes: none (spontaneous)

28. Phosphate reversible transport via symport (periplasm)
   H+ [periplasm] + Phosphate [periplasm] → H+ [cytosol] + Phosphate [cytosol]
   Genes: k79_73_34

29. Phosphate export via facillated diffusion (periplasm)
   Phosphate [cytosol] → Phosphate [periplasm]
   Genes: k79_165_15

30. Phosphate transport via ABC system (uptake, periplasm), EC 3.6.3.27
   ATP [cytosol] + H2O [cytosol] + Phosphate [periplasm] → ADP [cytosol] + H+ [cytosol] + 2 Phosphate [cytosol]
   Genes: k79_34_13 and k79_34_14 and k79_34_15

31. Salmochelin s2 Fe III import
   H+ [periplasm] + Salmochelin-S2-Fe-III [extracellular space] → H+ [cytosol] + Salmochelin-S2-Fe-III [periplasm]
   Genes: k79_159_23

32. Salmochelin s2 Fe III transport via ABC system periplasm
   ATP [cytosol] + H2O [cytosol] + Salmochelin-S2-Fe-III [periplasm] → ADP [cytosol] + H+ [cytosol] + Phosphate [cytosol] + Salmochelin-S2-Fe-III [cytosol]
   Genes: (k79_255_9 and k79_48_41) or (k79_255_9 and k79_48_41 and k79_48_7)

33. Salmochelin s2 Fe III reduction and offloading
   Reduced FMN + 2 Salmochelin-S2-Fe-III → 2 Fe2+ + FMN C17H19N4O9P + 4 H+ + 2 Salmochelin-S2  (cytosol)

34. Salmochelin s2 hydrolase
   H2O + Salmochelin-S2 → Salmochelin-S1 + Salmochelin-SX  (cytosol)

35. Salmochelin s1 hydrolase
   H2O + Salmochelin-S1 → 2,3-dihydroxybenzoylserine + Salmochelin-SX + H+  (cytosol)

36. Salmochelin S4 Fe III transport via ABC system periplasm
   ATP [cytosol] + H2O [cytosol] + Salmochelin-S4-Fe-III [periplasm] → ADP [cytosol] + H+ [cytosol] + Phosphate [cytosol] + Salmochelin-S4-Fe-III [cytosol]
   Genes: (k79_255_9 and k79_48_41) or (k79_255_9 and k79_48_41 and k79_48_7)

37. Salmochelin S4 Fe III reduction Fe III unloading
   Flavin adenine dinucleotide reduced + 2 Salmochelin-S4-Fe-III → Flavin adenine dinucleotide oxidized + 2 Fe2+ + 4 H+ + 2 Salmochelin-S4  (cytosol)

38. Salmochelin S4 transport secretion periplasm
   H+ [periplasm] + Salmochelin-S4 [periplasm] → H+ [cytosol] + Salmochelin-S4 [extracellular space]

39. Selenite transport via diffusion, cytosol
   Selenite [extracellular space] ⇌ Selenite [cytosol]

40. Selenatenate transport via ABC system (periplasm)
   ATP [cytosol] + H2O [cytosol] + Selenate [periplasm] → ADP [cytosol] + H+ [cytosol] + Phosphate [cytosol] + Selenate [cytosol]
   Genes: k79_149_19 or k79_193_20 or k79_44_26

41. SELt
   Selenate [extracellular space] ⇌ Selenate [cytosol]

42. Selenate transport via proton symport (periplasm)
   2 H+ [periplasm] + Selenate [periplasm] → 2 H+ [cytosol] + Selenate [cytosol]
   Genes: k79_193_20

43. Selenite ABC transporter (periplasm)
   ATP [cytosol] + H2O [cytosol] + Selenite [periplasm] → ADP [cytosol] + H+ [cytosol] + Phosphate [cytosol] + Selenite [cytosol]
   Genes: k79_193_20

44. Selenite transport via proton symport (periplasm)
   H+ [periplasm] + Selenite [periplasm] → H+ [cytosol] + Selenite [cytosol]
   Genes: k79_193_20

45. Sulfate transport in via proton symport (periplasm to cytoplasm)
   H+ [periplasm] + Sulfate [periplasm] → H+ [cytosol] + Sulfate [cytosol]
   Genes: k79_95_45

46. Sulfate transport via ABC system (periplasm), EC 3.6.3.25
   ATP [cytosol] + H2O [cytosol] + Sulfate [periplasm] → ADP [cytosol] + H+ [cytosol] + Phosphate [cytosol] + Sulfate [cytosol]
   Genes: k79_149_19 or k79_193_20 or k79_34_14 or k79_73_1

47. Thiosulfate transport via ABC system (periplasm), EC 3.6.3.25
   ATP [cytosol] + H2O [cytosol] + Thiosulfate [periplasm] → ADP [cytosol] + H+ [cytosol] + Phosphate [cytosol] + Thiosulfate [cytosol]
   Genes: k79_149_19 or k79_193_20

48. Cadmium (Cd+2) ABC transporter (periplasm), EC 3.6.3.3, 3.6.3.46
   ATP [cytosol] + Cadmium [cytosol] + H2O [cytosol] → ADP [cytosol] + Cadmium [periplasm] + H+ [cytosol] + Phosphate [cytosol]
   Genes: k79_234_89

49. Cadmium (+2) transport in via permease (no H+)
   Cadmium [periplasm] → Cadmium [cytosol]

50. Cadmium (Cd+2) transport out via proton antiport (periplasm)
   Cadmium [cytosol] + H+ [periplasm] → Cadmium [periplasm] + H+ [cytosol]
   Genes: k79_38_20

51. Chloride transport out via proton antiport (2:1) (periplasm)
   2 Chloride [cytosol] + H+ [periplasm] → 2 Chloride [periplasm] + H+ [cytosol]
   Genes: k79_255_16 or k79_46_40

52. Chloride ion transport in via diffusion (periplasm)
   Chloride [periplasm] → Chloride [cytosol]

53. Cobalt (Co+2) ABC transporter (periplasm)
   ATP [cytosol] + Co2+ [cytosol] + H2O [cytosol] → ADP [cytosol] + Co2+ [periplasm] + H+ [cytosol] + Phosphate [cytosol]
   Genes: k79_234_89 or k79_83_15

54. Cobalt II transport via ABC system periplasm I
   ATP [cytosol] + Co2+ [periplasm] + H2O [cytosol] → ADP [cytosol] + Co2+ [cytosol] + H+ [cytosol] + Phosphate [cytosol]
   Genes: k79_177_25 or k79_45_5 or k79_83_15

55. Cobalt (Co+2) transport out via proton antiport (periplasm)
   Co2+ [cytosol] + H+ [periplasm] → Co2+ [periplasm] + H+ [cytosol]
   Genes: k79_38_20

56. Potassium ABC transporter (periplasm), EC 3.6.3.10, 3.6.3.12
   ATP [cytosol] + H2O [cytosol] + Potassium [periplasm] → ADP [cytosol] + H+ [cytosol] + Potassium [cytosol] + Phosphate [cytosol]
   Genes: (k79_91_10 and k79_91_9) or (k79_91_10 and k79_91_8 and k79_91_9) or (k79_91_10 and k79_91_6 and k79_91_8 and k79_91_9)

57. Potassium transport out via proton antiport (periplasm)
   H+ [periplasm] + Potassium [cytosol] → H+ [cytosol] + Potassium [periplasm]
   Genes: k79_101_123 or k79_105_24 or k79_234_28 or k79_284_77 or k79_76_5

58. Potassium transport in via proton symport (periplasm)
   H+ [periplasm] + Potassium [periplasm] → H+ [cytosol] + Potassium [cytosol]
   Genes: k79_105_33 or k79_255_19 or (k79_105_33 and k79_105_34)

59. Manganese (Mn+2) transport out via proton antiport (periplasm)
   H+ [periplasm] + Manganese [cytosol] → H+ [cytosol] + Manganese [periplasm]
   Genes: k79_38_20

60. Manganese Mn2 transport via ABC system periplasm, EC 3.6.3.35
   ATP [cytosol] + H2O [cytosol] + Manganese [periplasm] → ADP [cytosol] + H+ [cytosol] + Manganese [cytosol] + Phosphate [cytosol]
   Genes: k79_205_21 or k79_38_8

61. Nickle (Ni+2) ABC transporter (periplasm), EC 3.6.3.24
   ATP [cytosol] + H2O [cytosol] + Nickel [cytosol] → ADP [cytosol] + H+ [cytosol] + Nickel [periplasm] + Phosphate [cytosol]
   Genes: k79_234_89

62. Nickel transport via ABC system (uptake, periplasm), EC 3.6.3.24
   ATP [cytosol] + H2O [cytosol] + Nickel [periplasm] → ADP [cytosol] + H+ [cytosol] + Nickel [cytosol] + Phosphate [cytosol]
   Genes: k79_83_15

63. Nickle (Ni+2) transport out via proton antiport (periplasm)
   H+ [periplasm] + Nickel [cytosol] → H+ [cytosol] + Nickel [periplasm]
   Genes: k79_38_20

64. Zinc (Zn+2) ABC transporter, efflux (periplasm), EC 3.6.3.5
   ATP [cytosol] + H2O [cytosol] + Zinc [cytosol] → ADP [cytosol] + H+ [cytosol] + Phosphate [cytosol] + Zinc [periplasm]
   Genes: k79_234_89

65. Zinc (Zn+2) transport via ABC system (periplasm), EC 3.6.3.5
   ATP [cytosol] + H2O [cytosol] + Zinc [periplasm] → ADP [cytosol] + H+ [cytosol] + Phosphate [cytosol] + Zinc [cytosol]
   Genes: k79_38_8 or (k79_205_21 and k79_38_8) or (k79_205_21 and k79_38_8 and k79_38_9)

66. Zinc (Zn+2) transport out via proton antiport (periplasm)
   H+ [periplasm] + Zinc [cytosol] → H+ [cytosol] + Zinc [periplasm]
   Genes: k79_38_20

Genes: k79_36_34, k79_234_89, k79_38_20, k79_255_16, k79_46_40, k79_83_15, k79_205_46, k79_177_25, k79_45_5, k79_255_9, k79_48_41, k79_48_7, k79_48_31, k79_205_21, k79_257_9, k79_264_1, k79_48_6, k79_278_9, k79_48_42, k79_129_4, k79_91_10, k79_91_9, k79_91_8, k79_91_6, k79_105_33, k79_255_19, k79_105_34, k79_101_123, k79_105_24, k79_234_28, k79_284_77, k79_76_5, k79_105_5, k79_165_12, k79_274_59, k79_38_8, k79_200_31, k79_274_99, k79_168_26, k79_73_34, k79_165_15, k79_34_13, k79_34_14, k79_34_15, k79_159_23, k79_149_19, k79_193_20, k79_44_26, k79_95_45, k79_73_1, k79_38_9

Subsystem: Inorganic Ion Transport and Metabolism